Transport in Saccharomyces cerevisiae S288C
Subsystem of AL1 (cdanielmachado/yeast_36_strains), a genome-scale metabolic model of Saccharomyces cerevisiae S288C. It holds 25 reactions and 24 genes.
The model file names no subsystems; reactions are grouped by the subsystem or pathway that their identifiers have in BiGG, VMH, KEGG or MetaCyc, so a group may be only a fragment of its pathway.

1. Adenosine transport in via proton symport (ADNt2)
   Adenosine [extracellular space] + H+ [extracellular space] → Adenosine [cytosol] + H+ [cytosol]
   Genes: FUN26

2. L asparagine reversible transport via proton symport (ASNt2r)
   L-Asparagine [extracellular space] + H+ [extracellular space] ⇌ L-Asparagine [cytosol] + H+ [cytosol]
   Genes: GNP1 or GAP1 or AGP1 or DIP5

3. L aspartate reversible transport via proton symport (ASPt2r)
   L-Aspartate [extracellular space] + H+ [extracellular space] ⇌ L-Aspartate [cytosol] + H+ [cytosol]
   Genes: GAP1 or AGP3 or DIP5

4. R R  butanediol transport (BTDt_RR)
   R R 2 3 Butanediol [cytosol] ⇌ R R 2 3 Butanediol [extracellular space]

5. Cytosine transport in via proton symport (CSNt2)
   Cytosine [extracellular space] + H+ [extracellular space] → Cytosine [cytosol] + H+ [cytosol]
   Genes: FCY22 or FCY2 or FCY21 or TPN1

6. Cytidine transport in via proton symport (CYTDt2)
   Cytidine [extracellular space] + H+ [extracellular space] → Cytidine [cytosol] + H+ [cytosol]
   Genes: FUN26

7. Fumarate reversible transport via symport (FUMt2r)
   Fumarate [extracellular space] + H+ [extracellular space] ⇌ Fumarate [cytosol] + H+ [cytosol]

8. D galactose transport in via proton symport (GALt2)
   D-Galactose [extracellular space] + H+ [extracellular space] → D-Galactose [cytosol] + H+ [cytosol]
   Genes: HXT9 or HXT11 or GAL2 or HXT10 or HXT14 or STL1

9. L glutamate transport via proton symport  reversible (GLUt2r)
   L-Glutamate [extracellular space] + H+ [extracellular space] ⇌ L-Glutamate [cytosol] + H+ [cytosol]
   Genes: AGP1 or STL1 or AGP3 or GAP1 or DIP5

10. L histidine reversible transport via proton symport (HISt2r)
   H+ [extracellular space] + L-Histidine [extracellular space] ⇌ H+ [cytosol] + L-Histidine [cytosol]
   Genes: AGP1 or HIP1 or GAP1 or TAT1

11. Indoleacetaldehyde transport  extracellular (ID3ACALDt)
   Indole 3 acetaldehyde [cytosol] ⇌ Indole 3 acetaldehyde [extracellular space]

12. L isoleucine reversible transport via proton symport (ILEt2r)
   H+ [extracellular space] + L-Isoleucine [extracellular space] ⇌ H+ [cytosol] + L-Isoleucine [cytosol]
   Genes: BAP2 or GAP1 or TAT1 or AGP1 or BAP3

13. Inositol transport in via proton symport (INSTt2)
   H+ [extracellular space] + Myo-Inositol [extracellular space] → H+ [cytosol] + Myo-Inositol [cytosol]
   Genes: ITR1 or ITR2

14. Inosine transport in via proton symport (INSt2)
   H+ [extracellular space] + Inosine [extracellular space] → H+ [cytosol] + Inosine [cytosol]

15. L leucine reversible transport via proton symport (LEUt2r)
   H+ [extracellular space] + L-Leucine [extracellular space] ⇌ H+ [cytosol] + L-Leucine [cytosol]
   Genes: BAP3 or AGP1 or TAT1 or GAP1 or BAP2 or GNP1

16. L malate reversible transport via proton symport (MALt2r)
   H+ [extracellular space] + L-Malate [extracellular space] ⇌ H+ [cytosol] + L-Malate [cytosol]

17. L phenylalanine reversible transport via proton symport (PHEt2r)
   H+ [extracellular space] + L-Phenylalanine [extracellular space] ⇌ H+ [cytosol] + L-Phenylalanine [cytosol]
   Genes: BAP2 or AGP1 or GAP1 or TAT2 or BAP3

18. Riboflavin transport in via proton symport (RIBFLVt2)
   H+ [extracellular space] + Riboflavin [extracellular space] → H+ [cytosol] + Riboflavin [cytosol]

19. L serine reversible transport via proton symport (SERt2r)
   H+ [extracellular space] + L-Serine [extracellular space] ⇌ H+ [cytosol] + L-Serine [cytosol]
   Genes: GAP1 or AGP1 or AGP3 or GNP1 or DIP5

20. Thymidine transport in via proton symport (THMDt2)
   H+ [extracellular space] + Thymidine [extracellular space] → H+ [cytosol] + Thymidine [cytosol]

21. L threonine reversible transport via proton symport (THRt2r)
   H+ [extracellular space] + L-Threonine [extracellular space] ⇌ H+ [cytosol] + L-Threonine [cytosol]
   Genes: AGP1 or GAP1 or TAT1 or GNP1

22. L tryptophan reversible transport via proton symport (TRPt2r)
   H+ [extracellular space] + L-Tryptophan [extracellular space] ⇌ H+ [cytosol] + L-Tryptophan [cytosol]
   Genes: BAP2 or GAP1 or TAT1 or TAT2 or BAP3

23. L tyrosine reversible transport via proton symport (TYRt2r)
   H+ [extracellular space] + L-Tyrosine [extracellular space] ⇌ H+ [cytosol] + L-Tyrosine [cytosol]
   Genes: BAP3 or BAP2 or GAP1 or TAT1 or AGP1 or TAT2 or AGP1

24. Uracil transport in via proton symport (URAt2)
   H+ [extracellular space] + Uracil [extracellular space] → H+ [cytosol] + Uracil [cytosol]
   Genes: FUR4

25. L valine reversible transport via proton symport (VALt2r)
   H+ [extracellular space] + L-Valine [extracellular space] ⇌ H+ [cytosol] + L-Valine [cytosol]
   Genes: TAT1 or AGP1 or GAP1 or BAP3 or BAP2

Genes: FUN26, GNP1, GAP1, AGP1, DIP5, AGP3, FCY22, FCY2, FCY21, TPN1, HXT9, HXT11, GAL2, HXT10, HXT14, STL1, HIP1, TAT1, BAP2, BAP3, ITR1, ITR2, TAT2, FUR4